Caenorhabditis_elegans_metabolic_network_model_iCEL1273 (LewisLabUCSD/celegans_reconciliation): Iron metabolism
Organism: Caenorhabditis elegans
11 reactions and 5 genes.

- Protoheme [mitochondria] + H2O [mitochondria] + Farnesyl diphosphate [cytosol] -> heme O [mitochondria] + Diphosphate [mitochondria]. protoheme farnesyltransferase, encoded by cox-10.
- heme O + O2 <-> heme A + H2O in the mitochondria. heme A synthase, encoded by cox-15.
- Protoheme [extracellular] -> Protoheme [cytosol]. heme transport into intestine, encoded by hrg-1 or hrg-4.
- Apohemeprotein + Protoheme <-> Hemeprotein in the cytosol. heme protein synthesis, no gene assigned.
- Hemeprotein -> Apohemeprotein in the cytosol. other heme protein demand, no gene assigned.
- Apo cytochrome C + Protoheme <-> Ferrocytochrome C in the mitochondria. Cytochrome c apocytochrome-c-lyase, encoded by cchl-1.
- Ferrocytochrome C -> Apo cytochrome C in the mitochondria. cytochrome C demand, no gene assigned.
Boundary reactions, mitochondria, leaves the system: heme O; heme A.
Boundary reactions, cytosol, leaves the system: Fe2+; Fe3+.

Genes: cchl-1, cox-10, cox-15, hrg-1, hrg-4